Nitrogen metabolism in Agrobacterium fabrum str. C58
Subsystem of KBase model GCF_000092025.1, a genome-scale metabolic model of Agrobacterium fabrum str. C58. It holds 5 reactions and 8 genes.
The model file names no subsystems; reactions are grouped by the subsystem or pathway that their identifiers have in BiGG, VMH, KEGG or MetaCyc, so a group may be only a fragment of its pathway.

- NADH + H+ + 2 NO ⇌ H2O + NAD + Nitrous oxide in the cytosol. nitrous-oxide:NAD+ oxidoreductase (EC 1.7.1.14), encoded by ATU_RS20570 or ATU_RS20565.
- H2O + NO + Oxidized azurin ⇌ 2 H+ + Nitrite + Reduced azurin in the cytosol. nitric-oxide:oxidized azurin oxidoreductase (EC 1.7.2.1), encoded by nirK.
- 3 NADH + 5 H+ + Nitrite → 2 H2O + 3 NAD + NH3 in the cytosol. ammonium-hydroxide:NADP+ oxidoreductase (EC 1.6.6.-, 1.7.1.15, 1.7.1.4), encoded by ATU_RS05035 or (nirB and nirD and ATU_RS18170).
- 3 NADPH + 5 H+ + Nitrite → 2 H2O + 3 NADP + NH3 in the cytosol. Nitrite reductase (NAD(P)H) (EC 1.7.1.4), encoded by nirB or ATU_RS05035 or nirD.
- H+ + H2CO3 ⇌ H2O + CO2 in the cytosol. carbonate hydro-lyase (carbon-dioxide-forming) (EC 4.2.1.1), encoded by ATU_RS12125.